Phenylalanine metabolism in Ruminococcus torques ATCC 27756
Subsystem of AGORA 1.03 Ruminococcus torques ATCC 27756, a genome-scale metabolic model of Ruminococcus torques ATCC 27756. It holds 11 reactions and 12 genes.

1. 3-deoxy-D-arabino-heptulosonate 7-phosphate synthetase (DDPA), EC 2.5.1.54
   D-Erythrose 4-phosphate + Water + Phosphoenolpyruvate => 2-Dehydro-3-deoxy-D-arabino-heptonate 7-phosphate + hydrogenphosphate  (cytosol)
   Genes: 411460.6.peg.1136 and 411460.6.peg.1217

2. 3-dehydroquinate synthase (DHQS), EC 4.2.3.4
   2-Dehydro-3-deoxy-D-arabino-heptonate 7-phosphate => 3-Dehydroquinate + hydrogenphosphate  (cytosol)
   Genes: 411460.6.peg.1216

3. 3-dehydroquinate dehydratase, irreversible (DHQTi), EC 4.2.1.10
   3-Dehydroquinate => 3-Dehydroshikimate + Water  (cytosol)
   Genes: 411460.6.peg.1357

4. shikimate dehydrogenase (SHK3Dr), EC 1.1.1.25, 1.1.1.282
   3-Dehydroshikimate + proton + Nicotinamide adenine dinucleotide phosphate - reduced <=> Nicotinamide adenine dinucleotide phosphate + Shikimate  (cytosol)
   Genes: 411460.6.peg.2142

5. shikimate kinase (SHKK), EC 2.7.1.71
   ATP + Shikimate => ADP + proton + Shikimate 5-phosphate  (cytosol)
   Genes: 411460.6.peg.1516 or 411460.6.peg.2200

6. 3-phosphoshikimate 1-carboxyvinyltransferase (PSCVT), EC 2.5.1.19
   Phosphoenolpyruvate + Shikimate 5-phosphate <=> 5-O-(1-Carboxyvinyl)-3-phosphoshikimate + hydrogenphosphate  (cytosol)
   Genes: 411460.6.peg.1066

7. chorismate synthase (CHORS), EC 4.2.3.5
   5-O-(1-Carboxyvinyl)-3-phosphoshikimate => chorismate + hydrogenphosphate  (cytosol)
   Genes: 411460.6.peg.1174

8. chorismate mutase (CHORM), EC 5.4.99.5
   chorismate => Prephenate  (cytosol)
   Genes: 411460.6.peg.1132 or 411460.6.peg.1516

9. L-arogenate:2-oxoglutarate aminotransferase (LARGNAT)
   L-Arogenate + Oxaloacetate <=> L-aspartate(1-) + Prephenate  (cytosol)
   Genes: 411460.6.peg.791

10. prephenate dehydratase (PPNDH), EC 4.2.1.51, 4.2.1.91
   proton + Prephenate => carbon dioxide + Water + keto-phenylpyruvate  (cytosol)
   Genes: 411460.6.peg.1132

11. Phenylalanine Transaminase (PHETA1), EC 2.6.1.1, 2.6.1.5, 2.6.1.57
   2-Oxoglutarate + L-phenylalanine <=> L-glutamate(1-) + keto-phenylpyruvate  (cytosol)
   Genes: 411460.6.peg.792

Genes: 411460.6.peg.1132, 411460.6.peg.1516, 411460.6.peg.1174, 411460.6.peg.1136, 411460.6.peg.1217, 411460.6.peg.1216, 411460.6.peg.1357, 411460.6.peg.791, 411460.6.peg.792, 411460.6.peg.1066, 411460.6.peg.2142, 411460.6.peg.2200